Cardiolipin Biosynthesis CL(14:1(11Z)/14:1(9Z)/16:0/16:1(11Z)) (SMP0008711, PW009569)

Organism: Saccharomyces cerevisiae
Category: Metabolite Pathway / Metabolic

Summary:
The biosynthesis of cardiolipin (CL) begins in the endoplasmic reticulum. Glycerone phosphate interacts with an NADPH resulting in the release of NADP and glycerol 3-phosphate. Glycerol 3-phosphate reacts with glycerol-3-phosphate O-acyltransferase resulting in the release of 1-acyl-sn-glycerol 3-phosphate (lysophosphatidic acid or LysoPA). The resulting compound reacts with an acyl-CoA via lysophosphatidate acyltransferase, resulting in the release of a phosphatidic acid (PA or 1,2-diacyl-sn-glycerol 3-phosphate). Phosphatidic acid is transported to the mitochondrial outer membrane. Once in, it gets transported into the mitochondrial inner membrane. The phosphatidic acid reacts with cytidine triphosphate through a phosphatidate cytidyltransferase resulting in the release of a CDP-diacylglycerol (CDP-DG). The resulting compound reacts with a glycerol 3-phosphate through a CDP-diacylglycerol-glycerol-3-phosphate 3-phosphatidyltransferase resulting in the release of cytidine monophosphate and phosphatidylglycerophosphate (PGP). PGP reacts with phosphatidylglycerophosphatase GEP4 resulting in the release of phosphatidylglycerol (PG). PG reacts with a CDP-DG through a cardiolipin synthase resulting in the release of CL and cytidine monophosphate. Cardiolipin remodelling begins with the removal of an acyl chain to form 1-monolysocardiolipin (1-MLCL) via the lipase Cld1p. This is followed by the enzyme Taz1p transferring an acyl chain from a phospholipid (e.g. phosphatidylcholine) to reform cardiolipin.

Proteins:
Glycerol-3-phosphate O-acyltransferase 2 (GPT2, P36148); Glycerol-3-phosphate O-acyltransferase 1 (SCT1, P32784); acyl-CoA:lyso-phospholipid acyltransferase (ALE1, Q08548); Probable 1-acyl-sn-glycerol-3-phosphate acyltransferase (SLC1, P33333); Lipase 4 (TGL4, P36165); Lysophosphatidic acid:oleoyl-CoA acyltransferase 1 (LOA1, Q06508); Lipase 5 (TGL5, Q12043); CDP-diacylglycerol--glycerol-3-phosphate 3-phosphatidyltransferase (PGS1, P25578); Phosphatidate cytidylyltransferase, mitochondrial (TAM41, P53230); Phosphatidylglycerophosphatase GEP4, mitochondrial (GEP4, P38812); Protein UPS1, mitochondrial (UPS1, Q05776); Mitochondrial distribution and morphology protein 34 (MDM34, P53083); Phosphatidate cytidylyltransferase (CDS1, P38221); Mitochondrial distribution and morphology protein 35 (MDM35, O60200); Maintenance of mitochondrial morphology protein 1 (MMM1, P41800); Mitochondrial distribution and morphology protein 10 (MDM10, P18409); Mitochondrial distribution and morphology protein 12 (MDM12, Q92328); Cardiolipin synthase (CMP-forming) (CRD1, Q07560); lipase Cldp1 (CENPK1137D_3078, N1P9W4); transacylase Taz1p (CENPK1137D_1833, N1NWI7)

Metabolites:
(2E)-Hexadecenoyl-CoA; 1-MLCL(0:0/16:0/16:0/16:0); 1-palmitoylglycerol 3-phosphate; 2-MLCL(16:0/16:0/16:0/0:0); CDP-DG(14:1(11Z)/14:1(9Z)); CDP-DG(16:0/16:1(11Z)); CL(14:1(11Z)/14:1(9Z)/16:0/16:1(11Z)); Coenzyme A; Cytidine monophosphate; Cytidine triphosphate; Glycerol 3-phosphate; Glycerone phosphate; Hydrogen Ion; NADP; NADPH; PA(14:1(11Z)/14:1(9Z)); PG(16:0/16:0); PGP(16:0/16:0); Palmityl-CoA; Phosphate; Pyrophosphate; Water

Reactions:
1. Hydrogen Ion + Glycerone phosphate + NADPH => NADP + Glycerol 3-phosphate
2. (2E)-Hexadecenoyl-CoA + Glycerol 3-phosphate => Coenzyme A + 1-palmitoylglycerol 3-phosphate; catalysed by Glycerol-3-phosphate O-acyltransferase (GPT2, SCT1)
3. Palmityl-CoA + 1-palmitoylglycerol 3-phosphate => Coenzyme A + PA(14:1(11Z)/14:1(9Z)); catalysed by oleoyl-CoA: lysophosphatidate acyltransferase (LOA1, ALE1, TGL4, SLC1, TGL5)
4. Transport: PA(14:1(11Z)/14:1(9Z)) [Mitochondrial Outer Membrane] => PA(14:1(11Z)/14:1(9Z)) [Inner Membrane]; transporter: Ups1/Mdm35p heterodimer (UPS1, MDM35)
5. Transport: PA(14:1(11Z)/14:1(9Z)) [Endoplasmic Reticulum] => PA(14:1(11Z)/14:1(9Z)) [Mitochondrial Outer Membrane]; transporter: ERMES COMPLEX (MMM1, MDM12, MDM10, MDM34)
6. PA(14:1(11Z)/14:1(9Z)) + Cytidine triphosphate + Hydrogen Ion => CDP-DG(14:1(11Z)/14:1(9Z)) + Pyrophosphate; catalysed by Phosphatidate cytidylyltransferase (CDS1, TAM41); EC 2.7.7.41
7. CDP-DG(14:1(11Z)/14:1(9Z)) + Glycerol 3-phosphate => Cytidine monophosphate + PGP(16:0/16:0) + Hydrogen Ion; catalysed by CDP-diacylglycerol--glycerol-3-phosphate 3-phosphatidyltransferase (PGS1); EC 2.7.8.5
8. Water + PGP(16:0/16:0) => PG(16:0/16:0) + Phosphate; catalysed by Phosphatidylglycerophosphatase GEP4, mitochondrial (GEP4); EC 3.1.3.27
9. PG(16:0/16:0) + CDP-DG(16:0/16:1(11Z)) => Cytidine monophosphate + Hydrogen Ion + CL(14:1(11Z)/14:1(9Z)/16:0/16:1(11Z)); catalysed by Cardiolipin synthase (CMP-forming) (CRD1); EC 2.7.8.41
10. CL(14:1(11Z)/14:1(9Z)/16:0/16:1(11Z)) => CL(14:1(11Z)/14:1(9Z)/16:0/16:1(11Z)) (the change is not specified)
11. CL(14:1(11Z)/14:1(9Z)/16:0/16:1(11Z)) => 1-MLCL(0:0/16:0/16:0/16:0); catalysed by lipase Cldp1 (CENPK1137D_3078)
12. 1-MLCL(0:0/16:0/16:0/16:0) => 2-MLCL(16:0/16:0/16:0/0:0)
13. 2-MLCL(16:0/16:0/16:0/0:0) => 2-MLCL(16:0/16:0/16:0/0:0) (the change is not specified)
14. 2-MLCL(16:0/16:0/16:0/0:0) => CL(14:1(11Z)/14:1(9Z)/16:0/16:1(11Z)); catalysed by transacylase Taz1p (CENPK1137D_1833)

References:
PMID 8196651, PMID 7961476, PMID 15210723, PMID 7476212, PMID 8789261, PMID 9169874, PMID 11544256, PMID 8196765, PMID 24374639, PMID 7608137, PMID 1332308, PMID 8972579, PMID 8203164